Lactobacillus_delbrueckii_subsp_bulgaricus_ATCC_BAA_365 (opencobra/cobratoolbox): genome-scale metabolic model of Lactobacillus delbrueckii
File Lactobacillus_delbrueckii_subsp_bulgaricus_ATCC_BAA_365.mat in the GitHub repository opencobra/cobratoolbox.

The model has 1220 reactions, 1027 metabolites and 478 genes. Metabolites by compartment: cytosol 688, extracellular space 339.

Subsystems (reactions, genes):
- Exchange/demand reaction: 345, 117
- Mucin O-glycan degradation: 150, 1
- Fatty acid synthesis: 106, 6
- Transport, extracellular: 101, 67
- Glycerophospholipid metabolism: 83, 13
- Nucleotide interconversion: 64, 29
- Cell wall biosynthesis: 61, 22
- Glycolysis/gluconeogenesis: 24, 23
- Methionine and cysteine metabolism: 20, 20
- Folate metabolism: 20, 10
- Peptide metabolism: 18, 2
- Pyrimidine synthesis: 15, 28
- Pyruvate metabolism: 13, 12
- Pentose phosphate pathway: 12, 13
- Aminosugar metabolism: 11, 9
- Purine synthesis: 11, 12
- Glycine, serine, alanine, and threonine metabolism: 11, 11
- Pyrimidine catabolism: 10, 5
- NAD metabolism: 9, 6
- Purine catabolism: 8, 8
- Fatty acid oxidation: 8, 4
- Lysine metabolism: 8, 5
- CoA synthesis: 7, 5
- Alanine and aspartate metabolism: 7, 11
- Terpenoid backbone biosynthesis: 7, 1
- Vitamin B6 metabolism: 6, 3
- Starch and sucrose metabolism: 5, 2
- Squalene and cholesterol synthesis: 5, 5
- Galactose metabolism: 5, 3
- Valine, leucine, and isoleucine metabolism: 5, 3
- Nucleotide salvage pathway: 4, 4
- Fructose and mannose metabolism: 4, 4
- Vitamin B2 metabolism: 4, 5
- Vitamin B12 metabolism: 3, 1
- Cholesterol metabolism: 3, 0
- Citric acid cycle: 3, 3
- Lipopolysaccharide biosynthesis: 3, 3
- Phenylalanine metabolism: 3, 2
- Pentose and glucuronate interconversions: 2, 2
- Reactions with no subsystem: 2, 8
- Biotin metabolism: 2, 3
- Bile acid metabolism: 2, 0
- Arginine and proline metabolism: 2, 2
- Nucleotide sugar metabolism: 2, 2
- Urea cycle: 2, 2
- O-Glycan degradation: 2, 1
- Glutamate metabolism: 2, 2
- Propanoate metabolism: 2, 2
- Others: 2, 1
- Thiamine metabolism: 2, 5
- Benzoate degradation: 1, 1
- Tropane, piperidine and pyridine alkaloid biosynthesis: 1, 0
- Tryptophan metabolism: 1, 1
- Glutathione metabolism: 1, 2
- Nitrogen metabolism: 1, 0
- tRNA Charging: 1, 1
- Tetrahydrobiopterin metabolism: 1, 1
- Miscellaneous: 1, 1
- Glyoxylate and dicarboxylate metabolism: 1, 1
- Oxidative phosphorylation: 1, 1
- ROS detoxification: 1, 1
- Sulfur metabolism: 1, 2
- Tyrosine metabolism: 1, 1
- Unassigned: 1, 1

Biomass reaction biomass525: 0.0078094 acyl carrier protein + 0.092476 Peptidoglycan polymer (n subunits) + 0.50006 L-alanine + 0.0078094 S-Adenosyl-L-methionine + 0.28827 L-argininium(1+) + 0.23468 L-asparagine + 0.23468 L-aspartate(1-) + 40.1701 ATP + 0.0078094 calcium(2+) + 0.0078094 Chloride + 0.0078094 Coenzyme A + 0.0078094 Co2+ + 0.12988 CTP + 0.0078094 Cu2+ + 0.08898 L-cysteine + 0.011747 dATP + 0.011747 dCTP + 0.011747 dGTP + DNA replication + 0.011747 dTTP + 0.0078094 Flavin adenine dinucleotide oxidized + 0.0078094 Fe2+ + 0.0078094 Fe3+ + 0.25601 L-glutamine + 0.25601 L-glutamate(1-) + 0.5958 Glycine + 0.2091 GTP + 34.7965 Water + 0.092623 L-histidine + 0.28255 L-isoleucine + 0.0078094 potassium + 0.43866 L-leucine + 0.33355 L-lysinium(1+) + 0.14934 L-methionine + 0.0078094 magnesium + 0.0078094 Mn2+ + 0.0078094 Nicotinamide adenine dinucleotide + 0.0078094 Nicotinamide adenine dinucleotide phosphate + 0.18056 L-phenylalanine + 0.21543 L-proline + Protein biosynthesis + 0.0078094 Pyridoxal 5-phosphate + 0.0078094 Riboflavin + RNA transcription + 0.2097 L-serine + 0.0078094 sulfate + 0.24665 L-threonine + 0.055157 L-tryptophan + 0.13425 L-tyrosine + 0.092476 Undecaprenyl diphosphate + 0.14027 UTP + 0.4116 L-valine + 0.0078094 Zinc => 0.092476 Peptidoglycan polymer (n-1 subunits) + 40 ADP + 0.0078094 apoprotein + Produced biomass + 40 proton + 39.9922 hydrogenphosphate + 0.6024 Diphosphate